Cardiolipin Biosynthesis CL(i-12:0/i-16:0/i-22:0/i-16:0) (SMP0052652, PW053560)

Organism: Homo sapiens
Category: Disease

Summary
Cardiolipin (CL) is an important component of the inner mitochondrial membrane where it constitutes about 20% of the total lipid composition. It is essential for the optimal function of numerous enzymes that are involved in mitochondrial energy metabolism. (Wikipedia) Cardiolipin biosynthesis occurs mainly in the mitochondria, but there also exists an alternative synthesis route for CDP-diacylglycerol that takes place in the endoplasmic reticulum. This second route may supplement this pathway. All membrane-localized enzymes are coloured dark green in the image. First, dihydroxyacetone phosphate (or glycerone phosphate) from glycolysis is used by the cytosolic enzyme glycerol-3-phosphate dehydrogenase [NAD(+)] to synthesize sn-glycerol 3-phosphate. Second, the mitochondrial outer membrane enzyme glycerol-3-phosphate acyltransferase esterifies an acyl-group to the sn-1 position of sn-glycerol 3-phosphate to form 1-acyl-sn-glycerol 3-phosphate (lysophosphatidic acid or LPA). Third, the enzyme 1-acyl-sn-glycerol-3-phosphate acyltransferase converts LPA into phosphatidic acid (PA or 1,2-diacyl-sn-glycerol 3-phosphate) by esterifying an acyl-group to the sn-2 position of the glycerol backbone. PA is then transferred to the inner mitochondrial membrane to continue cardiolipin synthesis. Fourth, magnesium-dependent phosphatidate cytidylyltransferase catalyzes the conversion of PA into CDP-diacylglycerol. Fifth, CDP-diacylglycerol--glycerol-3-phosphate 3-phosphatidyltransferase synthesizes phosphatidylglycerophosphate (PGP). Sixth, phosphatidylglycerophosphatase and protein-tyrosine phosphatase dephosphorylates PGP to form phosphatidylglycerol (PG). Last, cardiolipin synthase catalyzes the synthesis of cardiolipin by transferring a phosphatidyl group from a second CDP-diacylglycerol to PG. It requires a divalent metal cation cofactor. Newly synthesized cardiolipins undergo remodeling, a process carried out by the enzyme tafazzin. A mutated tafazzin gene disrupts this post-synthetic remodeling and causes Barth syndrome (BTHS), an X-linked human disease (PMID: 16973164). BTHS patients seem to lack acyl specificity and consequently, many potential cardiolipin species can exist (PMID: 16226238).

Proteins
Phosphatidate cytidylyltransferase 2 (CDS2, O95674); Cardiolipin synthase (CRLS1, Q9UJA2); CDP-diacylglycerol--glycerol-3-phosphate 3-phosphatidyltransferase, mitochondrial (PGS1, Q32NB8); Glycerol-3-phosphate acyltransferase 1, mitochondrial (GPAM, Q9HCL2); Glycerol-3-phosphate dehydrogenase [NAD(+)], cytoplasmic (GPD1, P21695); Phosphatidylglycerophosphatase and protein-tyrosine phosphatase 1 (PTPMT1, Q8WUK0); 1-acyl-sn-glycerol-3-phosphate acyltransferase epsilon (AGPAT5, Q9NUQ2)

Metabolites
CDP-DG(i-12:0/i-16:0); CDP-DG(i-22:0/i-16:0); CL(i-12:0/i-16:0/i-22:0/i-16:0); Coenzyme A; Cytidine monophosphate; Cytidine triphosphate; Dihydroxyacetone phosphate; Glycerol 3-phosphate; Hydrogen Ion; Isododecanoyl-CoA; Isohexadecanoyl-CoA; LPA(i-12:0/0:0); NAD; NADH; PA(i-12:0/i-16:0); PG(i-12:0/i-16:0); PGP(i-12:0/i-16:0); Phosphate; Pyrophosphate; Water

Reactions
1. NADH + Dihydroxyacetone phosphate + Hydrogen Ion => NAD + Glycerol 3-phosphate; catalyst: Glycerol-3-phosphate dehydrogenase [NAD(+)], cytoplasmic (GPD1)
2. Isododecanoyl-CoA + Glycerol 3-phosphate => Coenzyme A + LPA(i-12:0/0:0); catalyst: Glycerol-3-phosphate acyltransferase 1, mitochondrial (GPAM)
3. LPA(i-12:0/0:0) + Isohexadecanoyl-CoA => Coenzyme A + PA(i-12:0/i-16:0); catalyst: 1-acyl-sn-glycerol-3-phosphate acyltransferase epsilon (AGPAT5)
4. Cytidine triphosphate + PA(i-12:0/i-16:0) => CDP-DG(i-12:0/i-16:0) + Pyrophosphate; catalyst: Phosphatidate cytidylyltransferase 2 (CDS2); EC 2.7.7.41
5. CDP-DG(i-12:0/i-16:0) + Glycerol 3-phosphate => Cytidine monophosphate + PGP(i-12:0/i-16:0); catalyst: CDP-diacylglycerol--glycerol-3-phosphate 3-phosphatidyltransferase, mitochondrial (PGS1); EC 2.7.8.5
6. Water + PGP(i-12:0/i-16:0) => PG(i-12:0/i-16:0) + Phosphate; catalyst: Phosphatidylglycerophosphatase and protein-tyrosine phosphatase 1 (PTPMT1)
7. CDP-DG(i-22:0/i-16:0) + PG(i-12:0/i-16:0) => CL(i-12:0/i-16:0/i-22:0/i-16:0) + Cytidine monophosphate; catalyst: Cardiolipin synthase (CRLS1)

Linked pathways
Glycolysis via Dihydroxyacetone phosphate

References
PMID 16678169, PMID 21173190, PMID 22409430, PMID 18238778, PMID 16460752, PMID 24549054, PMID 7772607, PMID 14702039, PMID 17974005